Purine and Pyrimidine Biosynthesis in Corynebacterium falsenii 355 CFAL
Subsystem of EMBL GEMs Corynebacterium falsenii 355 CFAL, a genome-scale metabolic model of Corynebacterium falsenii 355 CFAL. It holds 21 reactions and 19 genes.
The model file names no subsystems; reactions are grouped by the subsystem or pathway that their identifiers have in BiGG, VMH, KEGG or MetaCyc, so a group may be only a fragment of its pathway.

- L-Aspartate + GTP + IMP => N6-(1,2-Dicarboxyethyl)-AMP + GDP + 2 H+ + Phosphate in the cytosol. Adenylosuccinate synthase (EC 6.3.4.4), encoded by WP_048737703.1.
- N6-(1,2-Dicarboxyethyl)-AMP <=> AMP + Fumarate in the cytosol. Adenylsuccinate lyase (EC 4.3.2.2), encoded by WP_048737566.1.
- (S)-2-[5-Amino-1-(5-phospho-D-ribosyl)imidazole-4-carboxamido]succinate <=> 5-Amino-1-(5-Phospho-D-ribosyl)imidazole-4-carboxamide + Fumarate in the cytosol. Adenylosuccinate lyase (EC 4.3.2.2), encoded by WP_048737566.1.
- 10-Formyltetrahydrofolate + 5-Amino-1-(5-Phospho-D-ribosyl)imidazole-4-carboxamide <=> 5-Formamido-1-(5-phospho-D-ribosyl)imidazole-4-carboxamide + 5,6,7,8-Tetrahydrofolate in the cytosol. Phosphoribosylaminoimidazolecarboxamide formyltransferase (EC 2.1.2.3), encoded by WP_048738475.1.
- H2O + IMP <=> 5-Formamido-1-(5-phospho-D-ribosyl)imidazole-4-carboxamide in the cytosol. IMP cyclohydrolase (EC 3.5.4.10), encoded by WP_048738475.1.
- 10-Formyltetrahydrofolate + N1-(5-Phospho-D-ribosyl)glycinamide <=> N2-Formyl-N1-(5-phospho-D-ribosyl)glycinamide + H+ + 5,6,7,8-Tetrahydrofolate in the cytosol. Phosphoribosylglycinamide formyltransferase (EC 2.1.2.2), encoded by WP_048738476.1.
- ATP + N2-Formyl-N1-(5-phospho-D-ribosyl)glycinamide + L-Glutamine + H2O => ADP + 2-(Formamido)-N1-(5-phospho-D-ribosyl)acetamidine + L-Glutamate + H+ + Phosphate in the cytosol. Phosphoribosylformylglycinamidine synthase (EC 6.3.5.3), encoded by WP_048737551.1 and WP_082150086.1.
- ATP + 2-(Formamido)-N1-(5-phospho-D-ribosyl)acetamidine => ADP + 5-amino-1-(5-phospho-D-ribosyl)imidazole + 2 H+ + Phosphate in the cytosol. Phosphoribosylaminoimidazole synthase (EC 6.3.3.1), encoded by WP_048737544.1.
- L-Aspartate + Carbamoyl phosphate => N-Carbamoyl-L-aspartate + H+ + Phosphate in the cytosol. Aspartate carbamoyltransferase (EC 2.1.3.2), encoded by WP_048738031.1.
- (S)-Dihydroorotate + H2O <=> N-Carbamoyl-L-aspartate + H+ in the cytosol. Dihydroorotase (EC 3.5.2.3), encoded by WP_048738030.1.
- ATP + L-Glutamine + H2O + UTP => ADP + CTP + L-Glutamate + 2 H+ + Phosphate in the cytosol. CTP synthase (glutamine) (EC 6.3.4.2), encoded by WP_048737823.1.
- (S)-Dihydroorotate + Ubiquinone-8 => Orotate + Ubiquinol-8 in the cytosol. Dihydoorotic acid dehydrogenase (quinone8), encoded by WP_048737928.1.
- Orotidine 5'-phosphate + Diphosphate <=> Orotate + 5-Phospho-alpha-D-ribose 1-diphosphate in the cytosol. Orotate phosphoribosyltransferase (EC 2.4.2.10), encoded by WP_048737719.1.
- L-Glutamine + H2O + 5-Phospho-alpha-D-ribose 1-diphosphate => L-Glutamate + Diphosphate + 5-Phospho-beta-D-ribosylamine in the cytosol. Glutamine phosphoribosyldiphosphate amidotransferase (EC 2.4.2.14), encoded by WP_048736773.1 or WP_082150085.1.
- ATP + Glycine + 5-Phospho-beta-D-ribosylamine <=> ADP + N1-(5-Phospho-D-ribosyl)glycinamide + H+ + Phosphate in the cytosol. Phosphoribosylglycinamide synthase (EC 6.3.4.13), encoded by WP_048737567.1.
- ATP + Formate + N1-(5-Phospho-D-ribosyl)glycinamide => ADP + N2-Formyl-N1-(5-phospho-D-ribosyl)glycinamide + H+ + Phosphate in the cytosol. GAR transformylase-T (EC 2.1.2.-), encoded by WP_048737695.1.
- (S)-Dihydroorotate + Menaquinone 8 => Menaquinol 8 + Orotate in the cytosol. Dihydroorotic acid (menaquinone-8), encoded by WP_048737928.1.
- ATP + L-Glutamine + H2O + Xanthosine 5'-phosphate => AMP + L-Glutamate + GMP + 2 H+ + Diphosphate in the cytosol. GMP synthase (EC 6.3.5.2), encoded by WP_082150178.1.
- DATP + GMP <=> DADP + GDP in the cytosol. Guanylate kinase  GMPdATP (EC 2.7.4.8), no gene assigned.
- H+ + Orotidine 5'-phosphate => CO2 + UMP in the cytosol. Orotidine-5'-phosphate decarboxylase (EC 4.1.1.23), encoded by WP_048738025.1.
- 5-amino-1-(5-phospho-D-ribosyl)imidazole-4-carboxylate + L-Aspartate + ATP => (S)-2-[5-Amino-1-(5-phospho-D-ribosyl)imidazole-4-carboxamido]succinate + ADP + H+ + Phosphate in the cytosol. Phosphoribosylaminoimidazolesuccinocarboxamide synthase (EC 6.3.2.6), encoded by WP_048737559.1.